Nicotinate and nicotinamide metabolism in Firmicutes bacterium CAG:95
Subsystem of 1262988.0 (lanl/friendlyNets), a genome-scale metabolic model of Firmicutes bacterium CAG:95. It holds 11 reactions and 8 genes.
The model file names no subsystems; reactions are grouped by the subsystem or pathway that their identifiers have in BiGG, VMH, KEGG or MetaCyc, so a group may be only a fragment of its pathway.

1. Nicotinamide ribonucleotide phosphohydrolase (rxn01670_c0), EC 3.1.3.5
   Nicotinamide ribonucleotide + H2O -> N-Ribosylnicotinamide + Phosphate  (cytosol)
   Genes: CDF06903.1

2. N-Ribosylnicotinamide:orthophosphate ribosyltransferase (rxn01646_c0), EC 2.4.2.1
   Phosphate + N-Ribosylnicotinamide <-> H+ + Nicotinamide + Ribose 1-phosphate  (cytosol)
   Genes: CDF07046.1

3. Nicotinamide amidohydrolase (rxn00938_c0), EC 3.5.1.19, 3.5.1.4
   Nicotinamide + H2O -> Niacin + NH3  (cytosol)
   Genes: CDF07339.1

4. nicotinic acid mononucleotide pyrophosphorylase (rxn08981_c0), EC 2.4.2.11, 6.3.4.21
   H2O + ATP + PRPP + Niacin -> ADP + Phosphate + PPi + H+ + Nicotinate ribonucleotide  (cytosol)
   Genes: CDF08168.1

5. Nicotinate D-ribonucleotide phosphohydrolase (rxn02400_c0), EC 3.1.3.5
   Nicotinate ribonucleotide + H2O -> Nicotinate D-ribonucleoside + Phosphate  (cytosol)
   Genes: CDF06903.1 or CDF07804.1

6. Nicotinate D-ribonucleoside:orthophosphate ribosyltransferase (rxn01647_c0), EC 2.4.2.1
   Phosphate + Nicotinate D-ribonucleoside <-> H+ + Niacin + Ribose 1-phosphate  (cytosol)
   Genes: CDF07046.1

7. Nicotinate D-ribonucleotide:diphosphate phosphoribosyltransferase (rxn01265_c0), EC 2.4.2.11
   PPi + Nicotinate ribonucleotide <-> PRPP + Niacin  (cytosol)
   Genes: CDF08168.1

8. ATP:nicotinamide-nucleotide adenylyltransferase (rxn02155_c0), EC 2.7.7.1, 2.7.7.18
   ATP + Nicotinate ribonucleotide <-> Deamido-NAD + PPi  (cytosol)
   Genes: CDF08166.1

9. deamido-NAD+:ammonia ligase (AMP-forming) (rxn00138_c0), EC 6.3.1.5, 6.3.5.1
   ATP + NH3 + Deamido-NAD -> NAD + PPi + AMP + 2 H+  (cytosol)
   Genes: CDF08167.1

10. ATP:nicotinamide-nucleotide adenylyltransferase (rxn00105_c0), EC 2.7.7.1, 2.7.7.18
   ATP + Nicotinamide ribonucleotide -> NAD + PPi  (cytosol)
   Genes: CDF08166.1

11. ATP:NAD+ 2'-phosphotransferase (rxn00077_c0), EC 2.7.1.23
   ATP + NAD -> NADP + ADP + H+  (cytosol)
   Genes: CDF07846.1